Pathway: Ascorbate and aldarate metabolism - Enterobacter sp. DSM 30060
KEGG pathway ens00053
Organism: Enterobacter sp. DSM 30060 (Prokaryotes > Bacteria > Enterobacteria > Enterobacter)
Genes are placed on KEGG's reference pathway by orthology. The organism may not use every step.
Class: Metabolism > Carbohydrate metabolism

Ascorbate degradation, ascorbate => D-xylulose-5P (module M00550, complete in this genome)
(1) Ascorbate => L-Ascorbate 6-phosphate. Protein N(pi)-phospho-L-histidine + Ascorbate <=> Protein histidine + L-Ascorbate 6-phosphate (R07671, EC 2.7.1.194). Catalysed by ascorbate PTS system EIIA or EIIAB component: HWQ15_00935, ulaC (HWQ15_10655); ascorbate PTS system EIIB component: HWQ15_00930, ulaB (HWQ15_10650); ascorbate PTS system EIIC component: HWQ15_00925, ulaA (HWQ15_10645).
(2) L-Ascorbate 6-phosphate => 3-Dehydro-L-gulonate 6-phosphate. L-Ascorbate 6-phosphate + H2O <=> 3-Dehydro-L-gulonate 6-phosphate (R07677, EC 3.1.1.-). Catalysed by L-ascorbate 6-phosphate lactonase: ulaG (HWQ15_10640).
(3) 3-Dehydro-L-gulonate 6-phosphate => L-Xylulose 5-phosphate. 3-Dehydro-L-gulonate 6-phosphate + H+ <=> L-Xylulose 5-phosphate + CO2 (R07125, EC 4.1.1.85). Catalysed by 3-dehydro-L-gulonate-6-phosphate decarboxylase: ulaD (HWQ15_07230), ulaD (HWQ15_10660).
(4) L-Xylulose 5-phosphate => L-Ribulose 5-phosphate. L-Ribulose 5-phosphate <=> L-Xylulose 5-phosphate (R03244, EC 5.1.3.22). Catalysed by L-ribulose-5-phosphate 3-epimerase: HWQ15_07235, HWQ15_10665.
(5) L-Ribulose 5-phosphate <=> D-Xylulose 5-phosphate (R05850, EC 5.1.3.4). Catalysed by L-ribulose-5-phosphate 4-epimerase: araD (HWQ15_07240), HWQ15_10670, araD (HWQ15_11940).

UDP-GlcA/GalA biosynthesis, UDP-Glc => UDP-GlcA => UDP-GalA (module M00999, complete in this genome)
(1) UDP-glucose => UDP-glucuronate. UDP-glucose + H2O + 2 NAD+ <=> UDP-glucuronate + 2 NADH + 2 H+ (R00286, EC 1.1.1.22). Catalysed by UDPglucose 6-dehydrogenase: ugd (HWQ15_23055).
(2) UDP-glucuronate <=> UDP-D-galacturonate (R01385, EC 5.1.3.6). Catalysed by UDP-glucuronate 4-epimerase: HWQ15_23050.

Further reactions
- 5-Dehydro-4-deoxy-D-glucarate <=> 2-Hydroxy-3-oxopropanoate + Pyruvate. 5-Dehydro-4-deoxy-D-glucarate <=> Pyruvate + 2-Hydroxy-3-oxopropanoate (R02754, EC 4.1.2.20). Catalysed by 2-dehydro-3-deoxyglucarate aldolase: garL (HWQ15_05035).
- 2-Hydroxy-3-oxopropanoate + Pyruvate <=> 2-Dehydro-3-deoxy-D-glucarate (R03277, EC 4.1.2.20). Catalysed by 2-dehydro-3-deoxyglucarate aldolase: garL.
- 3-Dehydro-L-gulonate <=> (4R,5S)-4,5,6-Trihydroxy-2,3-dioxohexanoate. 3-Dehydro-L-gulonate + NAD+ <=> (4R,5S)-4,5,6-Trihydroxy-2,3-dioxohexanoate + NADH + H+ (R02637, EC 1.1.1.130). Catalysed by 3-dehydro-L-gulonate 2-dehydrogenase: yiaK (HWQ15_07205).
- 3-Dehydro-L-gulonate <=> (4R,5S)-4,5,6-Trihydroxy-2,3-dioxohexanoate. 3-Dehydro-L-gulonate + NADP+ <=> (4R,5S)-4,5,6-Trihydroxy-2,3-dioxohexanoate + NADPH + H+ (R02639, EC 1.1.1.130). Catalysed by 3-dehydro-L-gulonate 2-dehydrogenase: yiaK.
- D-Galactarate <=> 5-Dehydro-4-deoxy-D-glucarate. D-Galactarate <=> 5-Dehydro-4-deoxy-D-glucarate + H2O (R05608, EC 4.2.1.42). Catalysed by galactarate dehydratase: garD (HWQ15_05040).
- 3-Dehydro-L-gulonate => 3-Dehydro-L-gulonate 6-phosphate. 3-Dehydro-L-gulonate + ATP <=> 3-Dehydro-L-gulonate 6-phosphate + ADP (R07127, EC 2.7.1.53). Catalysed by L-xylulokinase: HWQ15_07225.

Modules complete in this genome
- Ascorbate degradation, ascorbate => D-xylulose-5P (M00550)
- UDP-GlcA/GalA biosynthesis, UDP-Glc => UDP-GlcA => UDP-GalA (M00999)
